GCF_009876385.1 (pascalaldo/bigg_models_data): Nucleotides
Organism: an organism or community that the file does not name
3 reactions and 2 genes.
The model file names no subsystems; reactions are grouped by the subsystem or pathway that their identifiers have in BiGG, VMH, KEGG or MetaCyc, so a group may be only a fragment of its pathway.

1. Adenylate kinase (d form)
   DAMP + DATP ⇌ 2 DADP  (cytosol)
   Genes: CLOINNGCF_009876385_18025

2. ADPglucose diphosphatase, EC 3.6.1.13, 3.6.1.21, 3.6.1.9
   ADPglucose + H2O → AMP + D-Glucose 1-phosphate + 2 H+  (cytosol)

3. Nucleoside-diphosphate kinase (ATP dIDP), EC 2.7.4.6
   ATP + DIDP; 2'-deoxyinosine-5'-diphosphate(3-) ⇌ ADP + DITP(4-)  (cytosol)
   Genes: CLOINNGCF_009876385_11990